One subsystem of EMBL GEMs Alistipes timonensis JC136 DSM 25383, a genome-scale metabolic model of Alistipes timonensis JC136 DSM 25383: 24 reactions and 20 genes.
The model file names no subsystems; reactions are grouped by the subsystem or pathway that their identifiers have in BiGG, VMH, KEGG or MetaCyc, so a group may be only a fragment of its pathway.

- L-Aspartate + GTP + IMP => N6-(1,2-Dicarboxyethyl)-AMP + GDP + 2 H+ + Phosphate in the cytosol. Adenylosuccinate synthase (EC 6.3.4.4), encoded by BLU78_RS08065 [WP_010260317_1].
- N6-(1,2-Dicarboxyethyl)-AMP <=> AMP + Fumarate in the cytosol. Adenylsuccinate lyase (EC 4.3.2.2), encoded by purB [WP_010264582_1].
- (S)-2-[5-Amino-1-(5-phospho-D-ribosyl)imidazole-4-carboxamido]succinate <=> 5-Amino-1-(5-Phospho-D-ribosyl)imidazole-4-carboxamide + Fumarate in the cytosol. Adenylosuccinate lyase (EC 4.3.2.2), encoded by purB [WP_010264582_1].
- 10-Formyltetrahydrofolate + 5-Amino-1-(5-Phospho-D-ribosyl)imidazole-4-carboxamide <=> 5-Formamido-1-(5-phospho-D-ribosyl)imidazole-4-carboxamide + 5,6,7,8-Tetrahydrofolate in the cytosol. Phosphoribosylaminoimidazolecarboxamide formyltransferase (EC 2.1.2.3), encoded by purH [WP_010263031_1].
- H2O + IMP <=> 5-Formamido-1-(5-phospho-D-ribosyl)imidazole-4-carboxamide in the cytosol. IMP cyclohydrolase (EC 3.5.4.10), encoded by purH [WP_010263031_1].
- 10-Formyltetrahydrofolate + N1-(5-Phospho-D-ribosyl)glycinamide <=> N2-Formyl-N1-(5-phospho-D-ribosyl)glycinamide + H+ + 5,6,7,8-Tetrahydrofolate in the cytosol. Phosphoribosylglycinamide formyltransferase (EC 2.1.2.2), encoded by purT [WP_010259782_1] or purN [WP_010263027_1].
- ATP + N2-Formyl-N1-(5-phospho-D-ribosyl)glycinamide + L-Glutamine + H2O => ADP + 2-(Formamido)-N1-(5-phospho-D-ribosyl)acetamidine + L-Glutamate + H+ + Phosphate in the cytosol. Phosphoribosylformylglycinamidine synthase (EC 6.3.5.3), encoded by BLU78_RS04105 [WP_010263018_1].
- 5-amino-1-(5-phospho-D-ribosyl)imidazole + ATP + Bicarbonate => 5-phosphoribosyl-5-carboxyaminoimidazole + ADP + H+ + Phosphate in the cytosol. Phosphoribosylaminoimidazole carboxylase (EC 6.3.4.18), encoded by purK [WP_010263016_1].
- 5-amino-1-(5-phospho-D-ribosyl)imidazole-4-carboxylate <=> 5-phosphoribosyl-5-carboxyaminoimidazole in the cytosol. Phosphoribosylaminoimidazole carboxylase (mutase rxn) (EC 5.4.99.18), encoded by purE [WP_010263014_1].
- L-Aspartate + Carbamoyl phosphate => N-Carbamoyl-L-aspartate + H+ + Phosphate in the cytosol. Aspartate carbamoyltransferase (EC 2.1.3.2), no gene assigned.
- (S)-Dihydroorotate + H2O <=> N-Carbamoyl-L-aspartate + H+ in the cytosol. Dihydroorotase (EC 3.5.2.3), encoded by BLU78_RS04160 [WP_044106492_1].
- ATP + L-Glutamine + H2O + UTP => ADP + CTP + L-Glutamate + 2 H+ + Phosphate in the cytosol. CTP synthase (glutamine) (EC 6.3.4.2), encoded by BLU78_RS12150 [WP_010265717_1].
- (S)-Dihydroorotate + Ubiquinone-8 => Orotate + Ubiquinol-8 in the cytosol. Dihydoorotic acid dehydrogenase (quinone8), encoded by BLU78_RS09630 [WP_010266664_1].
- Orotidine 5'-phosphate + Diphosphate <=> Orotate + 5-Phospho-alpha-D-ribose 1-diphosphate in the cytosol. Orotate phosphoribosyltransferase (EC 2.4.2.10), encoded by pyrE [WP_010263011_1].
- L-Glutamine + H2O + 5-Phospho-alpha-D-ribose 1-diphosphate => L-Glutamate + Diphosphate + 5-Phospho-beta-D-ribosylamine in the cytosol. Glutamine phosphoribosyldiphosphate amidotransferase (EC 2.4.2.14), encoded by purF [WP_010263021_1].
- ATP + Glycine + 5-Phospho-beta-D-ribosylamine <=> ADP + N1-(5-Phospho-D-ribosyl)glycinamide + H+ + Phosphate in the cytosol. Phosphoribosylglycinamide synthase (EC 6.3.4.13), encoded by purD [WP_010263033_1].
- ATP + Formate + N1-(5-Phospho-D-ribosyl)glycinamide => ADP + N2-Formyl-N1-(5-phospho-D-ribosyl)glycinamide + H+ + Phosphate in the cytosol. GAR transformylase-T (EC 2.1.2.-), encoded by purT [WP_010259782_1].
- (S)-Dihydroorotate + Menaquinone 8 => Menaquinol 8 + Orotate in the cytosol. Dihydroorotic acid (menaquinone-8), encoded by BLU78_RS09630 [WP_010266664_1].
- (S)-Dihydroorotate + O2 => Hydrogen peroxide + Orotate in the cytosol. Dihydoorotic acid dehydrogenase  irreversible (EC 1.3.99.11), encoded by BLU78_RS09630 [WP_010266664_1] or (BLU78_RS04145 [WP_010263005_1] and BLU78_RS04140 [WP_010263008_1]).
- H2O + IMP + NAD+ => H+ + NADH + Xanthosine 5'-phosphate in the cytosol. IMP dehydrogenase (EC 1.1.1.205), encoded by guaB [WP_010258547_1].
- ATP + Ammonium + Xanthosine 5'-phosphate => AMP + GMP + 2 H+ + Diphosphate in the cytosol. GMP synthase (EC 6.3.5.2), encoded by guaA [WP_010258550_1].
- ATP + L-Glutamine + H2O + Xanthosine 5'-phosphate => AMP + L-Glutamate + GMP + 2 H+ + Diphosphate in the cytosol. GMP synthase (EC 6.3.5.2), encoded by guaA [WP_010258550_1].
- H+ + Orotidine 5'-phosphate => CO2 + UMP in the cytosol. Orotidine-5'-phosphate decarboxylase (EC 4.1.1.23), encoded by pyrF [WP_010263009_1].
- 5-amino-1-(5-phospho-D-ribosyl)imidazole-4-carboxylate + L-Aspartate + ATP => (S)-2-[5-Amino-1-(5-phospho-D-ribosyl)imidazole-4-carboxamido]succinate + ADP + H+ + Phosphate in the cytosol. Phosphoribosylaminoimidazolesuccinocarboxamide synthase (EC 6.3.2.6), encoded by purC [WP_010263020_1].

Genes: purB, BLU78_RS08065, purH, purK, purE, BLU78_RS12150, BLU78_RS09630, BLU78_RS04145, BLU78_RS04140, BLU78_RS04160, purT, purN, purF, guaA, guaB, pyrF, pyrE, purD, purC, BLU78_RS04105

Subsystem: Purine and Pyrimidine Biosynthesis